1095772.3 (emmamglass/ProbioticsAndWomensHealth): Pyruvate metabolism
Organism: Timonella senegalensis JC301
11 reactions and 14 genes.
The model file names no subsystems; reactions are grouped by the subsystem or pathway that their identifiers have in BiGG, VMH, KEGG or MetaCyc, so a group may be only a fragment of its pathway.
The model names genes by KEGG entries, such as salk:FBQ74_06625. These are probably homologs, not this organism's own genes.

1. Glyoxalase Ii (rxn33079_c), EC 3.1.2.6
   (R)-S-Lactoylglutathione + H2O ⇌ D-Lactate + GSH + H+  (cytosol)
   Genes: salk:FBQ74_06625 or obg:Verru16b_03480

2. (R)-S-Lactoylglutathione methylglyoxal-lyase (isomerizing) (rxn38132_c), EC 4.4.1.5
   (R)-S-Lactoylglutathione ⇌ 2-Oxopropanal + GSH  (cytosol)
   Genes: rbi:RB2501_10897 or stp:Strop_1957

3. ATP:acetate adenylyltransferase (rxn32413_c), EC 6.2.1.1
   ATP + Acetate → Acetyl adenylate + PPi  (cytosol)
   Genes: abf:AMK58_23185 or oek:FFI11_006650

4. Acetyl Adenylate:Coa Acetyltransferase (rxn33484_c), EC 6.2.1.1
   CoA + Acetyl adenylate ⇌ AMP + Acetyl-CoA + H+  (cytosol)
   Genes: abf:AMK58_23185 or oek:FFI11_006650

5. Pyruvate Formate Lyase (rxn34258_c), EC 2.3.1.54
   CoA + Pyruvate ⇌ Acetyl-CoA + Formate  (cytosol)
   Genes: rter:IDM49_08410 or sanw:G7063_08425

6. Malate Synthase (rxn34244_c), EC 2.3.3.9, 4.1.3.2
   H2O + Acetyl-CoA + Glyoxalate → CoA + H+ + L-Malate  (cytosol)
   Genes: acry:AC20117_08640

7. (S)-Malate:(acceptor) oxidoreductase (rxn00935_c), EC 1.1.5.4
   FAD + L-Malate ⇌ Oxaloacetate + FADH2  (cytosol)
   Genes: jde:Jden_1572

8. Phosphoenolpyruvate Carboxylase (rxn32421_c), EC 4.1.1.31
   H2O + CO2 + Phosphoenolpyruvate ⇌ Oxaloacetate + Phosphate + H+  (cytosol)
   Genes: mlv:CVS47_01968

9. 'malic' enzyme (rxn37872_c), EC 1.1.1.38, 1.1.1.39
   NAD + L-Malate ⇌ NADH + CO2 + Pyruvate  (cytosol)
   Genes: pfla:Pflav_080800

10. Pyruvate:Ubiquinone Oxidoreductase (rxn02253_c), EC 1.2.5.1
   Ferricytochrome b1 + H2O + Pyruvate ⇌ Ferrocytochrome b1 + CO2 + Acetate + 2 H+  (cytosol)
   Genes: ske:Sked_01410

11. NTP:pyruvate O2-phosphotransferase (rxn01667_c), EC 2.7.1.40
   NTP + Pyruvate ⇌ NDP + Phosphoenolpyruvate + H+  (cytosol)
   Genes: jde:Jden_1221